One subsystem of AGORA2 Escherichia coli 53638, a genome-scale metabolic model of Escherichia coli 53638, version 2.01: 3 reactions and 2 genes.

reaction | equation | compartment | EC | gene rule | PMID
3-oxoadipyl-CoA thiolase | Coenzyme A + 3-Oxoadipyl-CoA => Acetyl-CoA + Succinyl-CoA | cytosol | 2.3.1.174 | - | -
1,2-dihydrodihydroxybenzoate dehydrogenase | cis-1,2-dihydroxycyclohexa-3,5-diene-1-carboxylate + Nicotinamide adenine dinucleotide => Catechol + Carbon dioxide + proton + Nicotinamide adenine dinucleotide - reduced | cytosol | 1.3.1.25 | WP_000347634.1 | -
benzoylformate carboxy-lyase | Benzoylformate + proton <=> Benzaldehyde + Carbon dioxide | cytosol | - | EC53638_RS25480 | -

Subsystem: Benzoate degradation